# 2-Oxocarboxylic acid metabolism - Vollenhovia emeryi
KEGG pathway vem01210
Organism: Vollenhovia emeryi (Eukaryotes > Animals > Insects > Hymenoptera)
Genes are placed on KEGG's reference pathway by orthology. The organism may not use every step.
Class: Pathway map

[Citrate cycle, first carbon oxidation, oxaloacetate => 2-oxoglutarate (module M00010, complete in this genome)]
Step 1: Oxaloacetate + Acetyl-CoA => Citrate. Citrate + CoA <=> Acetyl-CoA + H2O + Oxaloacetate (R00351, EC 2.3.3.1). Catalysed by citrate synthase: 105558039, kdn (105563067).
Step 2: Citrate => Isocitrate. Citrate <=> cis-Aconitate + H2O (R01325, EC 4.2.1.3). Catalysed by aconitate hydratase: 105558031, 105564085, 105566001. Then: Isocitrate <=> cis-Aconitate + H2O (R01900, EC 4.2.1.3). Catalysed by aconitate hydratase: 105558031, 105564085, 105566001. Alternatively: Citrate <=> Isocitrate (R01324, EC 4.2.1.3). Catalysed by aconitate hydratase: 105558031, 105564085, 105566001.
Step 3: Isocitrate => 2-Oxoglutarate. Isocitrate + NADP+ <=> Oxalosuccinate + NADPH + H+ (R01899, EC 1.1.1.42). Catalysed by isocitrate dehydrogenase: Idh (105566915). Then: Oxalosuccinate <=> 2-Oxoglutarate + CO2 (R00268, EC 1.1.1.42). Catalysed by isocitrate dehydrogenase: Idh. Alternatively: Isocitrate + NADP+ <=> 2-Oxoglutarate + CO2 + NADPH + H+ (R00267, EC 1.1.1.42). Catalysed by isocitrate dehydrogenase: Idh.

[Further reactions]
3-Methyl-2-oxobutanoic acid <=> L-Valine. L-Valine + 2-Oxoglutarate <=> 3-Methyl-2-oxobutanoic acid + L-Glutamate (R01214, EC 2.6.1.42). Catalysed by branched-chain amino acid aminotransferase: Bcat (105557177).
(S)-3-Methyl-2-oxopentanoic acid <=> L-Isoleucine. L-Isoleucine + 2-Oxoglutarate <=> (S)-3-Methyl-2-oxopentanoic acid + L-Glutamate (R02199, EC 2.6.1.42). Catalysed by branched-chain amino acid aminotransferase: Bcat.
4-Phospho-L-aspartate => L-Aspartate 4-semialdehyde. L-Aspartate 4-semialdehyde + Orthophosphate + NADP+ <=> 4-Phospho-L-aspartate + NADPH + H+ (R02291, EC 1.2.1.11). Catalysed by aspartate-semialdehyde dehydrogenase: 105558488.
2-Oxoglutarate <=> L-Glutamate. L-Alanine + 2-Oxoglutarate <=> Pyruvate + L-Glutamate (R00258, EC 2.6.1.2). Catalysed by alanine transaminase: 105567525.
Links 2-Oxoglutarate + L-Phenylalanine and L-Glutamate + Phenylpyruvate. L-Phenylalanine + 2-Oxoglutarate <=> Phenylpyruvate + L-Glutamate (R00694, EC 2.6.1.1). Catalysed by aspartate aminotransferase: 105558888; aspartate aminotransferase, cytoplasmic: Got1 (105560396); aspartate aminotransferase, mitochondrial: Got2 (105562821).
Links 2-Oxoglutarate + L-Tyrosine and L-Glutamate + 3-(4-Hydroxyphenyl)pyruvate. L-Tyrosine + 2-Oxoglutarate <=> 3-(4-Hydroxyphenyl)pyruvate + L-Glutamate (R00734, EC 2.6.1.1). Catalysed by aspartate aminotransferase: 105558888; aspartate aminotransferase, cytoplasmic: Got1; aspartate aminotransferase, mitochondrial: Got2.
2-Oxoglutarate => Succinyl-CoA. 2-Oxoglutarate + CoA + NAD+ <=> Succinyl-CoA + CO2 + NADH + H+ (R08549, EC 1.2.1.105). Catalysed by 2-oxoglutarate dehydrogenase E1 component: Nc73EF (105564873); dihydrolipoyl dehydrogenase: 105558479, 105563690.
2-Oxoadipate => Glutaryl-CoA. 2-Oxoadipate + CoA + NAD+ <=> Glutaryl-CoA + CO2 + NADH + H+ (R01933, EC 1.2.1.-). Catalysed by dihydrolipoyl dehydrogenase: 105558479, 105563690; 2-oxoadipate dehydrogenase E1 component: 105564292.
2-Oxoadipate <=> L-2-Aminoadipate. L-2-Aminoadipate + 2-Oxoglutarate <=> 2-Oxoadipate + L-Glutamate (R01939, EC 2.6.1.39). Catalysed by kynurenine/2-aminoadipate aminotransferase: 105563572.
Pyruvate => Acetyl-CoA. Pyruvate + CoA + NAD+ <=> Acetyl-CoA + CO2 + NADH + H+ (R00209, EC 1.2.1.104). Catalysed by pyruvate dehydrogenase E1 component subunit alpha: 105558468, 105561227, 105565198; pyruvate dehydrogenase E1 component subunit beta: 105561933, Pdhb (105563348); dihydrolipoyl dehydrogenase: 105558479, 105563690; pyruvate dehydrogenase E2 component (dihydrolipoyllysine-residue acetyltransferase): 105558852, muc (105560099), 105561660.
3-Methyl-2-oxobutanoic acid => 2-Methylpropanoyl-CoA. 3-Methyl-2-oxobutanoic acid + CoA + NAD+ <=> 2-Methylpropanoyl-CoA + CO2 + NADH + H+ (R01210, EC 1.2.1.25). Catalysed by 2-oxoisovalerate dehydrogenase E1 component subunit alpha: BckdhA (105559755); 2-oxoisovalerate dehydrogenase E1 component subunit beta: BckdhB (105560259); dihydrolipoyl dehydrogenase: 105558479, 105563690; 2-oxoisovalerate dehydrogenase E2 component (dihydrolipoyl transacylase): Dbct (105567508).
2-Oxobutanoate <=> (S)-2-Aminobutanoate. (S)-2-Aminobutanoate + 2-Oxoglutarate <=> 2-Oxobutanoate + L-Glutamate (R10991, EC 2.6.1.42). Catalysed by branched-chain amino acid aminotransferase: Bcat.
(S)-3-Methyl-2-oxopentanoic acid => (S)-2-Methylbutanoyl-CoA. (S)-3-Methyl-2-oxopentanoic acid + CoA + NAD+ <=> (S)-2-Methylbutanoyl-CoA + CO2 + NADH + H+ (R03171, EC 1.2.1.25). Catalysed by 2-oxoisovalerate dehydrogenase E1 component subunit alpha: BckdhA; 2-oxoisovalerate dehydrogenase E1 component subunit beta: BckdhB; dihydrolipoyl dehydrogenase: 105558479, 105563690; 2-oxoisovalerate dehydrogenase E2 component (dihydrolipoyl transacylase): Dbct.
Oxaloacetate <=> L-Aspartate. L-Aspartate + 2-Oxoglutarate <=> Oxaloacetate + L-Glutamate (R00355, EC 2.6.1.1). Catalysed by aspartate aminotransferase: 105558888; aspartate aminotransferase, cytoplasmic: Got1; aspartate aminotransferase, mitochondrial: Got2.
4-Methyl-2-oxopentanoate <=> L-Leucine. L-Leucine + 2-Oxoglutarate <=> 4-Methyl-2-oxopentanoate + L-Glutamate (R01090, EC 2.6.1.42). Catalysed by branched-chain amino acid aminotransferase: Bcat.
4-Methyl-2-oxopentanoate => 3-Methylbutanoyl-CoA. 4-Methyl-2-oxopentanoate + CoA + NAD+ <=> 3-Methylbutanoyl-CoA + CO2 + NADH + H+ (R01651, EC 1.2.1.25). Catalysed by 2-oxoisovalerate dehydrogenase E1 component subunit alpha: BckdhA; 2-oxoisovalerate dehydrogenase E1 component subunit beta: BckdhB; dihydrolipoyl dehydrogenase: 105558479, 105563690; 2-oxoisovalerate dehydrogenase E2 component (dihydrolipoyl transacylase): Dbct.
L-Alanine <=> Pyruvate. L-Alanine + Glyoxylate <=> Pyruvate + Glycine (R00369, EC 2.6.1.44). Catalysed by alanine-glyoxylate transaminase / serine-glyoxylate transaminase / serine-pyruvate transaminase: Agxt (105567020).
Links 2-Oxo-5-methylthiopentanoic acid and Homomethionine. 2-Oxo-5-methylthiopentanoic acid + L-Amino acid <=> Homomethionine + 2-Oxo acid (R08622, EC 2.6.1.-). Catalysed by branched-chain amino acid aminotransferase: Bcat.
Links 2-Oxo-6-methylthiohexanoic acid and Dihomomethionine. 2-Oxo-6-methylthiohexanoic acid + L-Amino acid <=> Dihomomethionine + 2-Oxo acid (R08626, EC 2.6.1.-). Catalysed by branched-chain amino acid aminotransferase: Bcat.

[Modules complete in this genome]
Citrate cycle, first carbon oxidation, oxaloacetate => 2-oxoglutarate (M00010)
Citrate cycle, second carbon oxidation, 2-oxoglutarate => oxaloacetate (M00011)
Pyruvate oxidation, pyruvate => acetyl-CoA (M00307)
